07_mko_biomass_model (xinlia/BuildGEM): Porphyrin and chlorophyll metabolism
Organism: Methylomonas koyamae
6 reactions.
The model file names no subsystems; reactions are grouped by the subsystem or pathway that their identifiers have in BiGG, VMH, KEGG or MetaCyc, so a group may be only a fragment of its pathway.

- Uroporphyrinogen I + 4 H+ → Coproporphyrinogen I + 4 CO2 in the cytosol. Uroporphyrinogen decarboxylase (uroporphyrinogen I) (EC 4.1.1.37), no gene assigned. Rhea 31239, 31240; KEGG R04972; MetaNetX MNXR105141.
- S-Adenosyl-L-methionine + Dihydrosirohydrochlorin → Precorrin 3 A + S-Adenosyl-L-homocysteine + H+ in the cytosol. Precorrin-2 C20-methyltransferase (EC 2.1.1.130), no gene assigned. Rhea 16841, 16842; KEGG R03948; MetaNetX MNXR102394.
- S-Adenosyl-L-methionine + Precorrin 3B → Precorrin 4 + S-Adenosyl-L-homocysteine + 3 H+ in the cytosol. Precorrin-3B C17-methyltransferase (EC 2.1.1.131), no gene assigned. Rhea 12761, 12762; KEGG R05180; MetaNetX MNXR138687.
- S-Adenosyl-L-methionine + Precorrin 4 → Precorrin 5 + S-Adenosyl-L-homocysteine + H+ in the cytosol. Precorrin-4 C11-methyltransferase (EC 2.1.1.133), no gene assigned. Rhea 22012, 22013; KEGG R05181; MetaNetX MNXR138686.
- H+ + NADPH + Precorrin 6A → Precorrin 6B + NADP+ in the cytosol. Precorrin-6A reductase (EC 1.3.1.54), no gene assigned. Rhea 23408, 23409; KEGG R05150; MetaNetX MNXR138688.
- 2 S-Adenosyl-L-methionine + Precorrin 6B → Precorrin 8 + 2 S-Adenosyl-L-homocysteine + CO2 + 2 H+ in the cytosol. Precorrin-6Y C5,15-methyltransferase (decarboxylating) (EC 2.1.1.132), no gene assigned. Rhea 17477, 17478; KEGG R05149; MetaNetX MNXR109355.